Biotin metabolism - Helicobacter pylori SouthAfrica7
KEGG pathway hes00780
Organism: Helicobacter pylori SouthAfrica7 (Prokaryotes > Bacteria > Campylobacterota > Helicobacter)
Projected from a reference pathway through KEGG orthologs, so not all of it need apply to this organism.
Class: Metabolism > Metabolism of cofactors and vitamins

Biotin biosynthesis, pimeloyl-ACP/CoA => biotin (module M00123, complete in this genome):
(1) Pimeloyl-[acyl-carrier protein] => 8-Amino-7-oxononanoate. Pimeloyl-[acyl-carrier protein] + L-Alanine <=> 8-Amino-7-oxononanoate + Acyl-carrier protein + CO2 (R10124, EC 2.3.1.47). Catalysed by 8-amino-7-oxononanoate synthase: HPSA_02800.
(2) New starting compound: Pimeloyl-CoA => 8-Amino-7-oxononanoate. Pimeloyl-CoA + L-Alanine <=> 8-Amino-7-oxononanoate + CoA + CO2 (R03210, EC 2.3.1.47). Catalysed by 8-amino-7-oxononanoate synthase: HPSA_02800.
(3) 8-Amino-7-oxononanoate => 7,8-Diaminononanoate. S-Adenosyl-L-methionine + 8-Amino-7-oxononanoate <=> S-Adenosyl-4-methylthio-2-oxobutanoate + 7,8-Diaminononanoate (R03231, EC 2.6.1.62). Catalysed by adenosylmethionine---8-amino-7-oxononanoate aminotransferase: HPSA_04900.
(4) 7,8-Diaminononanoate => Dethiobiotin. ATP + 7,8-Diaminononanoate + CO2 <=> ADP + Orthophosphate + Dethiobiotin (R03182, EC 6.3.3.3). Catalysed by dethiobiotin synthetase: HPSA_00135.
(5) Dethiobiotin => Biotin. Dethiobiotin + Sulfur donor + 2 S-Adenosyl-L-methionine + 2 e- + 2 H+ <=> Biotin + 2 L-Methionine + 2 5'-Deoxyadenosine (R01078, EC 2.8.1.6). Catalysed by biotin synthase: HPSA_07455.

Pimeloyl-ACP biosynthesis, BioC-BioH pathway, malonyl-ACP => pimeloyl-ACP (module M00572, partly present):
(1) Malonyl-[acyl-carrier protein] => Malonyl-[acp] methyl ester. S-Adenosyl-L-methionine + Malonyl-[acyl-carrier protein] <=> S-Adenosyl-L-homocysteine + Malonyl-[acp] methyl ester (R09543, EC 2.1.1.197). Catalysed by malonyl-CoA O-methyltransferase: HPSA_06165.
(2) Malonyl-[acp] methyl ester => 3-Ketoglutaryl-[acp] methyl ester. Malonyl-[acp] methyl ester + Malonyl-[acyl-carrier protein] <=> 3-Ketoglutaryl-[acp] methyl ester + CO2 + Acyl-carrier protein (R10115, EC 2.3.1.179). Catalysed by 3-oxoacyl-[acyl-carrier-protein] synthase II: HPSA_02580.
(3) 3-Ketoglutaryl-[acp] methyl ester => 3-Hydroxyglutaryl-[acp] methyl ester. 3-Ketoglutaryl-[acp] methyl ester + NADPH + H+ <=> 3-Hydroxyglutaryl-[acp] methyl ester + NADP+ (R10116, EC 1.1.1.100). Catalysed by 3-oxoacyl-[acyl-carrier protein] reductase: fabG (HPSA_02590).
(4) 3-Hydroxyglutaryl-[acp] methyl ester => Enoylglutaryl-[acp] methyl ester. 3-Hydroxyglutaryl-[acp] methyl ester <=> Enoylglutaryl-[acp] methyl ester + H2O (R10117, EC 4.2.1.59). Catalysed by 3-hydroxyacyl-[acyl-carrier-protein] dehydratase: fabZ (HPSA_07505).
(5) Enoylglutaryl-[acp] methyl ester => Glutaryl-[acp] methyl ester. Enoylglutaryl-[acp] methyl ester + NADPH + H+ <=> Glutaryl-[acp] methyl ester + NADP+ (R10118, EC 1.3.1.10). Catalysed by enoyl-[acyl-carrier protein] reductase I: HPSA_00980.
(6) Glutaryl-[acp] methyl ester => 3-Ketopimeloyl-[acp] methyl ester. Glutaryl-[acp] methyl ester + Malonyl-[acyl-carrier protein] <=> 3-Ketopimeloyl-[acp] methyl ester + CO2 + Acyl-carrier protein (R10119, EC 2.3.1.179). Catalysed by 3-oxoacyl-[acyl-carrier-protein] synthase II: HPSA_02580.
(7) 3-Ketopimeloyl-[acp] methyl ester => 3-Hydroxypimeloyl-[acp] methyl ester. 3-Ketopimeloyl-[acp] methyl ester + NADPH + H+ <=> 3-Hydroxypimeloyl-[acp] methyl ester + NADP+ (R10120, EC 1.1.1.100). Catalysed by 3-oxoacyl-[acyl-carrier protein] reductase: fabG.
(8) 3-Hydroxypimeloyl-[acp] methyl ester => Enoylpimeloyl-[acp] methyl ester. 3-Hydroxypimeloyl-[acp] methyl ester <=> Enoylpimeloyl-[acp] methyl ester + H2O (R10121, EC 4.2.1.59). Catalysed by 3-hydroxyacyl-[acyl-carrier-protein] dehydratase: fabZ.
(9) Enoylpimeloyl-[acp] methyl ester => Pimeloyl-[acyl-carrier protein] methyl ester. Enoylpimeloyl-[acp] methyl ester + NADPH + H+ <=> Pimeloyl-[acyl-carrier protein] methyl ester + NADP+ (R10122, EC 1.3.1.10). Catalysed by enoyl-[acyl-carrier protein] reductase I: HPSA_00980.
(10) Pimeloyl-[acyl-carrier protein] methyl ester => Pimeloyl-[acyl-carrier protein]. Reaction R09725. No gene is listed for this step.

Further reactions:
  8-Amino-7-(carboxyamino)nonanoate => Dethiobiotin. 8-Amino-7-(carboxyamino)nonanoate + ATP <=> Dethiobiotin + ADP + Orthophosphate (R12934, EC 6.3.3.3). Catalysed by dethiobiotin synthetase: HPSA_00135.
  Biotin => Biotinyl-5'-AMP. ATP + Biotin <=> Diphosphate + Biotinyl-5'-AMP (R01074, EC 6.3.4.15). Catalysed by BirA family transcriptional regulator, biotin operon repressor / biotin---[acetyl-CoA-carboxylase] ligase: HPSA_05555.
  Biotinyl-5'-AMP => Holo-[carboxylase]. Biotinyl-5'-AMP + Apo-[carboxylase] <=> AMP + Holo-[carboxylase] (R05145, EC 6.3.4.15). Catalysed by BirA family transcriptional regulator, biotin operon repressor / biotin---[acetyl-CoA-carboxylase] ligase: HPSA_05555.

Modules complete in this genome:
  Biotin biosynthesis, pimeloyl-ACP/CoA => biotin (M00123)
